SRR9205927.asm1 (Gibbons-Lab/2021_microbiome_course_data): Transport, extracellular
Organism: an organism or community that the file does not name
43 reactions and 30 genes.
The model file names no subsystems; reactions are grouped by the subsystem or pathway that their identifiers have in BiGG, VMH, KEGG or MetaCyc, so a group may be only a fragment of its pathway.

- L Arabinitol [extracellular space] ⇌ L Arabinitol [cytosol]. L arabinitol transport via passive diffusion, no gene assigned.
- Acetaldehyde [extracellular space] ⇌ Acetaldehyde [cytosol]. Acetaldehyde reversible transport, spontaneous (no gene).
- N-Acetyl-L-glutamate [cytosol] ⇌ N-Acetyl-L-glutamate [extracellular space]. Transport of N-Acetyl-L-Glutamate, Diffusion, no gene assigned.
- L-Alanine [extracellular space] + H+ [extracellular space] → L-Alanine [cytosol] + H+ [cytosol]. L alanine reversible transport via proton symport, encoded by k141_19_29.
- L-Alanine [extracellular space] + Sodium [extracellular space] → L-Alanine [cytosol] + Sodium [cytosol]. Alanine-Sodium symporter, encoded by k141_19_29 or k141_61_139.
- L-Asparagine [extracellular space] + Sodium [extracellular space] → L-Asparagine [cytosol] + Sodium [cytosol]. L-asparagine transport in via sodium symport, encoded by k141_61_139.
- Benzoate [extracellular space] ⇌ Benzoate [cytosol]. Benzoate transport (diffusion), spontaneous (no gene).
- ATP [cytosol] + 2 Calcium [cytosol] + H2O [cytosol] → ADP [cytosol] + 2 Calcium [extracellular space] + H+ [extracellular space] + Phosphate [cytosol]. CAATPS, encoded by k141_30_26.
- CO2 [extracellular space] ⇌ CO2 [cytosol]. CO2 transporter via diffusion, spontaneous (no gene).
- ATP [cytosol] + Deoxyribose [extracellular space] + H2O [cytosol] → ADP [cytosol] + Deoxyribose [cytosol] + H+ [cytosol] + Phosphate [cytosol]. Deoxyribose transport via ABC system, encoded by k141_118_11.
- H+ [extracellular space] + D-Lactate [extracellular space] → H+ [cytosol] + D-Lactate [cytosol]. D lactate transport via proton symport, encoded by k141_20_57.
- Fe2+ [extracellular space] → Fe2+ [cytosol]. Iron  II  transport, encoded by k141_118_2 or k141_121_130 or k141_19_38 or k141_22_19.
- Glycolaldehyde [extracellular space] ⇌ Glycolaldehyde [cytosol]. Glycoaldehydye reversible transport, no gene assigned.
- D-Glucose [extracellular space] + H+ [extracellular space] → D-Glucose [cytosol] + H+ [cytosol]. D-glucose transport in via proton symport, encoded by k141_116_6 or k141_61_115.
- D-Glyceraldehyde [extracellular space] ⇌ D-Glyceraldehyde [cytosol]. Glyceraldehyde facilitated diffusion, encoded by k141_83_166.
- Glycolate [extracellular space] ⇌ Glycolate [cytosol]. Glycolate transport via diffusion, no gene assigned.
- Glycolate [extracellular space] + H+ [extracellular space] → Glycolate [cytosol] + H+ [cytosol]. Glycolate transport via proton symport, reversible, encoded by k141_20_57.
- Glycerol [cytosol] ⇌ Glycerol [extracellular space]. Glycerol transport via channel, encoded by k141_83_166.
- Glycine [extracellular space] + H+ [extracellular space] → Glycine [cytosol] + H+ [cytosol]. Glycine reversible transport via proton symport, encoded by k141_19_29.
- Glycine [extracellular space] + Sodium [extracellular space] → Glycine [cytosol] + Sodium [cytosol]. Glycine transport via sodium symport, encoded by k141_61_139.
- Guanine [extracellular space] ⇌ Guanine [cytosol]. Guanine transport, encoded by k141_97_228.
- H2O [extracellular space] ⇌ H2O [cytosol]. H2O transport via diffusion, encoded by k141_116_6 or k141_31_149 or k141_83_166 (can also be spontaneous).
- H+ [extracellular space] + Potassium [extracellular space] → H+ [cytosol] + Potassium [cytosol]. Potassium reversible transport  via proton symport, encoded by k141_12_3 or (k141_12_3 and k141_70_3).
- H+ [extracellular space] + Lactose [extracellular space] → H+ [cytosol] + Lactose [cytosol]. Lactose transport via proton symport, no gene assigned.
- H+ [extracellular space] + L-Lactate [extracellular space] → H+ [cytosol] + L-Lactate [cytosol]. L lactate reversible transport via proton symport, encoded by k141_20_57.
- H+ [extracellular space] + D-Mannose [extracellular space] → H+ [cytosol] + D-Mannose [cytosol]. D mannose transport in via proton symport, encoded by k141_36_38 or k141_53_119.
- Sodium [extracellular space] → Sodium [cytosol]. Sodium transport (uniport), encoded by k141_116_6 or k141_25_58.
- H+ [extracellular space] + Sodium [cytosol] → H+ [cytosol] + Sodium [extracellular space]. Sodium proton antiporter  HNA is 11, encoded by k141_110_7 or k141_83_107 or k141_88_52 or k141_94_33.
- Ammonium [extracellular space] ⇌ Ammonium [cytosol]. Ammonia reversible transport, encoded by k141_70_8.
- Nitric oxide [extracellular space] ⇌ Nitric oxide [cytosol]. NO transport (diffusion), no gene assigned.
- Octadecenoate (n-C18:1) [extracellular space] ⇌ Octadecenoate (n-C18:1) [cytosol]. Octadecenoate  n C181  transport in via uniport, no gene assigned.
- Phenylacetaldehyde [cytosol] ⇌ Phenylacetaldehyde [extracellular space]. Phenylacetaldehyde transport  extracellular, no gene assigned.
- Protoheme [extracellular space] ⇌ Protoheme [cytosol]. Heme transport, no gene assigned.
- H+ [extracellular space] + Phosphate [extracellular space] → H+ [cytosol] + Phosphate [cytosol]. Phosphate reversible transport via symport, encoded by k141_103_9 or k141_12_34.
- H+ [extracellular space] + L-Proline [extracellular space] → H+ [cytosol] + L-Proline [cytosol]. L proline reversible transport via proton symport, encoded by k141_83_82.
- Sodium [extracellular space] + L-Proline [extracellular space] → Sodium [cytosol] + L-Proline [cytosol]. Na+/Proline-L symporter, encoded by k141_25_58.
- Ornithine [cytosol] + Putrescine [extracellular space] ⇌ Ornithine [extracellular space] + Putrescine [cytosol]. Putrescine/ornithine antiporter, no gene assigned.
- H+ [extracellular space] + Spermidine [cytosol] → H+ [cytosol] + Spermidine [extracellular space]. Spermidine transport in via proton antiport, no gene assigned.
- H+ [extracellular space] + Succinate [extracellular space] → H+ [cytosol] + Succinate [cytosol]. Succinate transport via proton symport, encoded by k141_40_7.
- Thymine [extracellular space] ⇌ Thymine [cytosol]. Thymine reversible transport via facilated diffusion, encoded by k141_97_228.
- Uracil [extracellular space] ⇌ Uracil [cytosol]. Uracil transport via facilated diffusion, encoded by k141_92_122 or k141_97_228.
- Urea [extracellular space] ⇌ Urea [cytosol]. Urea transport via facilitate diffusion, encoded by k141_116_6 or k141_25_58 or k141_83_166.
- D-Xylose [extracellular space] ⇌ D-Xylose [cytosol]. D xylose reversible transport, encoded by k141_112_90.